Gut microbiome atlas model msp_0328: Benzoate degradation
Organism: [Brachyspira] sp. CAG:484 (metagenomic species pangenome msp_0328)
4 reactions.
The model file names no subsystems; reactions are grouped by the subsystem or pathway that their identifiers have in BiGG, VMH, KEGG or MetaCyc, so a group may be only a fragment of its pathway.

1. 2-hydroxymuconic semi-aldehyde (rxn01896), EC 3.7.1.9
   H2O + 2-Hydroxymuconic semialdehyde → Formate + H+ + Oxopent-4-enoate  (cytosol)

2. Glutaconyl-1-CoA carboxy-lyase (rxn02169), EC 4.1.1.70
   H+ + Glutaconyl-1-CoA → CO2 + Crotonyl-CoA  (cytosol)

3. 4-Carboxymuconolactone carboxy-lyase (rxn02483), EC 4.1.1.44
   H+ + 4-Carboxymuconolactone ⇌ CO2 + 3-oxoadipate-enol-lactone  (cytosol)

4. rxn03896, EC 6.2.1.-
   ATP + CoA + H+ + Hexahydrobenzoic acid → PPi + AMP + Cyclohexane-1-carboxyl-CoA  (cytosol)